Citrate cycle (TCA cycle) - Corynebacterium diphtheriae 31A
KEGG pathway cdz00020
Organism: Corynebacterium diphtheriae 31A (Prokaryotes > Bacteria > Actinomycetota > Corynebacterium)
Genes are placed on KEGG's reference pathway by orthology. The organism may not use every step.
Class: Metabolism > Carbohydrate metabolism

The citrate cycle (TCA cycle, Krebs cycle) is an important aerobic pathway for the final steps of the oxidation of carbohydrates and fatty acids. The cycle starts with acetyl-CoA, the activated form of acetate, derived from glycolysis and pyruvate oxidation for carbohydrates and from beta oxidation of fatty acids. The two-carbon acetyl group in acetyl-CoA is transferred to the four-carbon compound of oxaloacetate to form the six-carbon compound of citrate. In a series of reactions two carbons in citrate are oxidized to CO2 and the reaction pathway supplies NADH for use in the oxidative phosphorylation and other metabolic processes. The pathway also supplies important precursor metabolites including 2-oxoglutarate. At the end of the cycle the remaining four-carbon part is transformed back to oxaloacetate. According to the genome sequence data, many organisms seem to lack genes for the full cycle, but contain genes for specific segments.

Citrate cycle (TCA cycle, Krebs cycle) (module M00009, complete in this genome):
1) Acetyl-CoA + Oxaloacetate <=> Citrate. Citrate + CoA <=> Acetyl-CoA + H2O + Oxaloacetate (R00351, EC 2.3.3.1). Catalysed by citrate synthase: gltA (CD31A_0819).
2) Citrate <=> Isocitrate. Citrate <=> cis-Aconitate + H2O (R01325, EC 4.2.1.3). Catalysed by aconitate hydratase: acn (CD31A_1294). Then: Isocitrate <=> cis-Aconitate + H2O (R01900, EC 4.2.1.3). Catalysed by aconitate hydratase: acn. Alternatively: Citrate <=> Isocitrate (R01324, EC 4.2.1.3). Catalysed by aconitate hydratase: acn.
3) Isocitrate => 2-Oxoglutarate. Isocitrate + NADP+ <=> Oxalosuccinate + NADPH + H+ (R01899, EC 1.1.1.42). Catalysed by isocitrate dehydrogenase: icd (CD31A_0633). Then: Oxalosuccinate <=> 2-Oxoglutarate + CO2 (R00268, EC 1.1.1.42). Catalysed by isocitrate dehydrogenase: icd. Alternatively: Isocitrate + NADP+ <=> 2-Oxoglutarate + CO2 + NADPH + H+ (R00267, EC 1.1.1.42). Catalysed by isocitrate dehydrogenase: icd.
4) 2-Oxoglutarate + Enzyme N6-(lipoyl)lysine => [Dihydrolipoyllysine-residue succinyltransferase] S-succinyldihydrolipoyllysine. 2-Oxoglutarate + Thiamin diphosphate <=> 3-Carboxy-1-hydroxypropyl-ThPP + CO2 (R00621, EC 1.2.4.2). Catalysed by multifunctional 2-oxoglutarate metabolism enzyme: sucA (CD31A_1009). Then: 3-Carboxy-1-hydroxypropyl-ThPP + Enzyme N6-(lipoyl)lysine <=> [Dihydrolipoyllysine-residue succinyltransferase] S-succinyldihydrolipoyllysine + Thiamin diphosphate (R03316, EC 1.2.4.2). Catalysed by multifunctional 2-oxoglutarate metabolism enzyme: sucA. Alternatively: 2-Oxoglutarate + Enzyme N6-(lipoyl)lysine <=> [Dihydrolipoyllysine-residue succinyltransferase] S-succinyldihydrolipoyllysine + CO2 (R01700, EC 1.2.4.2). Catalysed by multifunctional 2-oxoglutarate metabolism enzyme: sucA.
5) [Dihydrolipoyllysine-residue succinyltransferase] S-succinyldihydrolipoyllysine <=> Succinyl-CoA + Enzyme N6-(dihydrolipoyl)lysine. Succinyl-CoA + Enzyme N6-(dihydrolipoyl)lysine <=> CoA + [Dihydrolipoyllysine-residue succinyltransferase] S-succinyldihydrolipoyllysine (R02570, EC 2.3.1.61). Catalysed by multifunctional 2-oxoglutarate metabolism enzyme: sucA.
6) Enzyme N6-(dihydrolipoyl)lysine <=> Enzyme N6-(lipoyl)lysine. Enzyme N6-(dihydrolipoyl)lysine + NAD+ <=> Enzyme N6-(lipoyl)lysine + NADH + H+ (R07618, EC 1.8.1.4). Catalysed by dihydrolipoyl dehydrogenase: lpd (CD31A_0370).
7) Succinyl-CoA <=> Succinate. Succinyl-CoA + Acetate <=> Acetyl-CoA + Succinate (R10343, EC 2.8.3.18). Catalysed by succinyl-CoA:acetate CoA-transferase: cat1 (CD31A_1902).
8) Succinate <=> Fumarate. Quinone + Succinate <=> Hydroquinone + Fumarate (R02164, EC 1.3.5.1). Catalysed by succinate dehydrogenase flavoprotein subunit: sdhA (CD31A_0373); succinate dehydrogenase iron-sulfur subunit: sdhC (CD31A_0374); succinate dehydrogenase cytochrome b subunit: sdhB (CD31A_0372).
9) Fumarate <=> (S)-Malate. (S)-Malate <=> Fumarate + H2O (R01082, EC 4.2.1.2). Catalysed by fumarate hydratase, class II: fum (CD31A_0941).
10) (S)-Malate => Oxaloacetate. (S)-Malate + NAD+ <=> Oxaloacetate + NADH + H+ (R00342, EC 1.1.1.37). Catalysed by malate dehydrogenase: mdh (CD31A_1790). Alternatively: (S)-Malate + Quinone <=> Oxaloacetate + Hydroquinone (R00361, EC 1.1.5.4). Catalysed by malate dehydrogenase (quinone): mqo (CD31A_1509).

Pyruvate oxidation, pyruvate => acetyl-CoA (module M00307, complete in this genome):
1) Pyruvate + Thiamin diphosphate => 2-(alpha-Hydroxyethyl)thiamine diphosphate. Pyruvate + Thiamin diphosphate <=> 2-(alpha-Hydroxyethyl)thiamine diphosphate + CO2 (R00014, EC 1.2.4.1). Catalysed by pyruvate dehydrogenase E1 component: aceE (CD31A_1694).
2) 2-(alpha-Hydroxyethyl)thiamine diphosphate + Enzyme N6-(lipoyl)lysine <=> [Dihydrolipoyllysine-residue acetyltransferase] S-acetyldihydrolipoyllysine + Thiamin diphosphate (R03270, EC 1.2.4.1). Catalysed by pyruvate dehydrogenase E1 component: aceE.
3) [Dihydrolipoyllysine-residue acetyltransferase] S-acetyldihydrolipoyllysine <=> Acetyl-CoA + Enzyme N6-(dihydrolipoyl)lysine. Acetyl-CoA + Enzyme N6-(dihydrolipoyl)lysine <=> CoA + [Dihydrolipoyllysine-residue acetyltransferase] S-acetyldihydrolipoyllysine (R02569, EC 2.3.1.12). Catalysed by pyruvate dehydrogenase E2 component (dihydrolipoyllysine-residue acetyltransferase): sucB (CD31A_1653).
  Alternative to steps 1-3: Pyruvate => Acetyl-CoA. Pyruvate + CoA + NAD+ <=> Acetyl-CoA + CO2 + NADH + H+ (R00209, EC 1.2.1.104). Catalysed by pyruvate dehydrogenase E1 component: aceE; dihydrolipoyl dehydrogenase: lpd; pyruvate dehydrogenase E2 component (dihydrolipoyllysine-residue acetyltransferase): sucB.
4) Enzyme N6-(dihydrolipoyl)lysine <=> Enzyme N6-(lipoyl)lysine. Reaction R07618 (lpd), as in step 6 of module M00009.

Further reactions:
  Oxaloacetate => Phosphoenolpyruvate. GTP + Oxaloacetate <=> GDP + Phosphoenolpyruvate + CO2 (R00431, EC 4.1.1.32). Catalysed by phosphoenolpyruvate carboxykinase (GTP): pck (CD31A_2197).
  Oxaloacetate => Phosphoenolpyruvate. ITP + Oxaloacetate <=> IDP + Phosphoenolpyruvate + CO2 (R00726, EC 4.1.1.32). Catalysed by phosphoenolpyruvate carboxykinase (GTP): pck.
  Pyruvate => Oxaloacetate. ATP + Pyruvate + HCO3- <=> ADP + Orthophosphate + Oxaloacetate (R00344, EC 6.4.1.1). Catalysed by pyruvate carboxylase: pyc (CD31A_0649).

Compounds on the reference map, across all species:
Pyruvate; Acetyl-CoA; 2-Oxoglutarate; Oxaloacetate; Succinate; Thiamin diphosphate; Phosphoenolpyruvate; Succinyl-CoA; Fumarate; (S)-Malate; Citrate; Isocitrate; cis-Aconitate; 2-(alpha-Hydroxyethyl)thiamine diphosphate; Oxalosuccinate; 3-Carboxy-1-hydroxypropyl-ThPP; Enzyme N6-(lipoyl)lysine; Enzyme N6-(dihydrolipoyl)lysine; [Dihydrolipoyllysine-residue succinyltransferase] S-succinyldihydrolipoyllysine; [Dihydrolipoyllysine-residue acetyltransferase] S-acetyldihydrolipoyllysine

Modules complete in this genome:
  Citrate cycle, first carbon oxidation, oxaloacetate => 2-oxoglutarate (M00010)
  Citrate cycle, second carbon oxidation, 2-oxoglutarate => oxaloacetate (M00011)
  Gluconeogenesis, oxaloacetate => fructose-6P (M00003)
  Citrate cycle (TCA cycle, Krebs cycle) (M00009)
  Pyruvate oxidation, pyruvate => acetyl-CoA (M00307)

Related pathways:
  Glycolysis / Gluconeogenesis; Ascorbate and aldarate metabolism; Fatty acid biosynthesis; Fatty acid degradation; Oxidative phosphorylation; Arginine biosynthesis; Alanine, aspartate and glutamate metabolism; Valine, leucine and isoleucine degradation; Tyrosine metabolism; D-Amino acid metabolism; Glyoxylate and dicarboxylate metabolism
